One subsystem of Model Exported from COBRA Toolbox (emilpaulitz/PCM), a genome-scale metabolic model of an organism or community that the file does not name: 4 reactions and 7 genes.

1. (S)-4-Amino-5-oxopentanoate 4,5-aminomutase, EC 5.4.3.8
   S-4-Amino-5-oxopentanoate -> 5-Aminolevulinate  (chloroplast)
   Genes: LOC117847001 or lcl_NC_048265.1_prot_XP_034584024.1_2192

2. porphobilinogen synthase, EC 4.2.1.24
   2 5-Aminolevulinate -> 2 H2O, water + H+, proton + Porphobilinogen  (chloroplast)
   Genes: LOC117852193 or lcl_NC_048266.1_prot_XP_034590070.1_2990

3. uroporphyrinogen I synthetase d0, EC 2.5.1.61
   H2O, water + 4 Porphobilinogen -> 4 Ammonia + Hydroxymethylbilane  (chloroplast)
   Genes: LOC117848872

4. URO-synthase_d0, EC 4.2.1.75
   Hydroxymethylbilane <-> H2O, water + Uroporphyrinogen_III  (chloroplast)
   Genes: LOC117840093 or LOC117840410

Genes: LOC117847001, lcl_NC_048265.1_prot_XP_034584024.1_2192, LOC117852193, lcl_NC_048266.1_prot_XP_034590070.1_2990, LOC117848872, LOC117840093, LOC117840410

Subsystem: MetaCyc:tetrapyrrole biosynthesis I (from glutamate)